DielModel_Pipeline (LucianaMartins26/DielModels): Reactions with no subsystem (part 13 of 15)
Organism: Arabidopsis thaliana
2917 reactions and 1378 genes.

2304. gibberellin 20-oxidase
   Gibberellin A44 diacid Night + 2-Oxoglutarate_c Night + Oxygen_c Night -> Gibberellin A19 Night + CO2_c Night + H2O_c Night + Succinate_c Night  (cytosol Night)

2305. gibberellin 20-oxidase
   Gibberellin A19 Night -> Gibberellin A20 Night + CO2_c Night  (cytosol Night)

2306. gibberellin 2-oxidase / GA2-oxidase (GA2OX2)
   2-Oxoglutarate_c Night + Gibberellin A20 Night + Oxygen_c Night -> Gibberellin A29 Night + CO2_c Night + Succinate_c Night  (cytosol Night)

2307. L-Histidinol-phosphate phosphohydrolase
   H2O_c Night + L-Histidinol phosphate Night -> L-Histidinol Night + Orthophosphate_c Night  (cytosol Night)

2308. L-Histidinol:NAD+ oxidoreductase
   L-Histidinol Night + NAD+ Night -> L-Histidinal Night + H+_c Night + NADH Night  (cytosol Night)

2309. ent-kaurenoic acid hydroxylase, putative / cytochrome P450, putative
   H+_c Night + NADPH Night + Oxygen_c Night + ent-7alpha-Hydroxykaur-16-en-19-oic acid Night -> 6beta,7beta-Dihydroxykaurenoic acid Night + H2O_c Night + NADP+ Night  (cytosol Night)

2310. L-Histidinal:NAD+ oxidoreductase
   H2O_c Night + L-Histidinal Night + 2 NAD+ Night -> H+_c Night + L-Histidine Night + 2 NADH Night  (cytosol Night)

2311. cytochrome P450, putative
   H+_c Night + Oxygen_c Night + alpha-Pinene Night -> Pinocarveol Night + H2O_c Night  (cytosol Night)

2312. fatty-acid synthase
   (R)-3-Hydroxyhexanoyl-[acp] Night <-> H2O_c Night + trans-Hex-2-enoyl-[acp] Night  (cytosol Night)

2313. fatty-acid synthase
   (3R)-3-Hydroxyoctanoyl-[acyl-carrier protein] Night <-> H2O_c Night + trans-Oct-2-enoyl-[acp] Night  (cytosol Night)

2314. fatty-acid synthase
   (3R)-3-Hydroxydecanoyl-[acyl-carrier protein] Night <-> H2O_c Night + trans-Dec-2-enoyl-[acp] Night  (cytosol Night)

2315. fatty-acid synthase
   (R)-3-Hydroxydodecanoyl-[acp] Night <-> H2O_c Night + trans-Dodec-2-enoyl-[acp] Night  (cytosol Night)

2316. fatty-acid synthase
   (3R)-3-Hydroxytetradecanoyl-[acyl-carrier protein] Night <-> H2O_c Night + trans-Tetradec-2-enoyl-[acp] Night  (cytosol Night)

2317. fatty-acid synthase
   (3R)-3-Hydroxypalmitoyl-[acyl-carrier protein] Night <-> H2O_c Night + trans-Hexadec-2-enoyl-[acp] Night  (cytosol Night)

2318. Oleoyl-[acyl-carrier-protein] hydrolase
   H2O_c Night + Hexadecanoyl-[acp] Night <-> Hexadecanoic acid Night  (cytosol Night)

2319. LL-diaminopimelate aminotransferase
   2-Oxoglutarate_c Night + LL-2,6-Diaminoheptanedioate Night <-> 2,3,4,5-Tetrahydrodipicolinate Night + H2O_c Night + L-Glutamate_c Night  (cytosol Night)

2320. R04162_c_Night
   2-Acyl-1-alkyl-sn-glycero-3-phosphate Night + H2O_c Night -> 1-Alkyl-2-acylglycerol Night + Orthophosphate_c Night  (cytosol Night)

2321. inosine triphosphate pyrophosphatase, putative, HAM1 family protein
   H2O_c Night + UTP_c Night -> Pyrophosphate_c Night + UMP Night  (cytosol Night)

2322. inosine triphosphate pyrophosphatase, putative, HAM1 family protein
   H2O_c Night + ITP Night -> IMP Night + Pyrophosphate_c Night  (cytosol Night)

2323. inosine triphosphate pyrophosphatase, putative, HAM1 family protein
   H2O_c Night + dGTP_c Night -> Pyrophosphate_c Night + dGMP Night  (cytosol Night)

2324. inosine triphosphate pyrophosphatase, putative, HAM1 family protein
   H2O_c Night + dITP Night -> 2'-Deoxyinosine 5'-phosphate Night + Pyrophosphate_c Night  (cytosol Night)

2325. inosine triphosphate pyrophosphatase, putative, HAM1 family protein
   GTP_c Night + H2O_c Night -> GMP Night + Pyrophosphate_c Night  (cytosol Night)

2326. inosine triphosphate pyrophosphatase, putative, HAM1 family protein
   XTP Night + H2O_c Night -> Pyrophosphate_c Night + Xanthosine 5'-phosphate Night  (cytosol Night)

2327. F2KP (FRUCTOSE-2,6-BISPHOSPHATASE), fructose-2,6-bisphosphate 2-phosphatase
   beta-D-Fructose 2,6-bisphosphate Night + H2O_c Night -> Orthophosphate_c Night + beta-D-Fructose 6-phosphate Night  (cytosol Night)

2328. F2KP (FRUCTOSE-2,6-BISPHOSPHATASE), fructose-2,6-bisphosphate 2-phosphatase
   ATP_c Night + beta-D-Fructose 6-phosphate Night -> ADP_c Night + beta-D-Fructose 2,6-bisphosphate Night  (cytosol Night)

2329. LKR (SACCHAROPINE DEHYDROGENASE)
   H2O_c Night + N6-(L-1,3-Dicarboxypropyl)-L-lysine Night + NAD+ Night <-> L-2-Aminoadipate 6-semialdehyde Night + H+_c Night + L-Glutamate_c Night + NADH Night  (cytosol Night)

2330. cytochrome P450 75A5 / flavonoid 3'-monooxygenase / flavonoid 3'-hydroxylase (F3'H) (F3'5'H) (TT7)
   Apigenin Night + H+_c Night + NADPH Night + Oxygen_c Night -> Luteolin Night + H2O_c Night + NADP+ Night  (cytosol Night)

2331. GTP cyclohydrolase I
   GTP_c Night + H2O_c Night -> Formamidopyrimidine nucleoside triphosphate Night  (cytosol Night)

2332. GTP cyclohydrolase I
   Formamidopyrimidine nucleoside triphosphate Night + H2O_c Night -> 2,5-Diaminopyrimidine nucleoside triphosphate Night + Formate Night  (cytosol Night)

2333. GTP cyclohydrolase I
   2,5-Diaminopyrimidine nucleoside triphosphate Night -> 2,5-Diamino-6-(5'-triphosphoryl-3',4'-trihydroxy-2'-oxopentyl)-amino-4-oxopyrimidine Night  (cytosol Night)

2334. GTP cyclohydrolase I
   2,5-Diamino-6-(5'-triphosphoryl-3',4'-trihydroxy-2'-oxopentyl)-amino-4-oxopyrimidine Night -> 2-Amino-4-hydroxy-6-(erythro-1,2,3-trihydroxypropyl)dihydropteridine triphosphate Night + H2O_c Night  (cytosol Night)

2335. R00103_c_Night
   H2O_c Night + NAD+ Night -> AMP_c Night + Nicotinamide D-ribonucleotide Night  (cytosol Night)

2336. phosphodiesterase 1A, calmodulin-dependent  (homodimer)
   3',5'-Cyclic AMP Night + H2O_c Night -> AMP_c Night  (cytosol Night)

2337. apyrase
   GDP Night + H2O_c Night -> GMP Night + Orthophosphate_c Night  (cytosol Night)

2338. apyrase
   GTP_c Night + H2O_c Night -> GDP Night + Orthophosphate_c Night  (cytosol Night)

2339. ectonucleotide pyrophosphatase/phosphodiesterase 1
   3'-Phosphoadenylyl sulfate Night + H2O_c Night -> Adenosine 3',5'-bisphosphate Night + Sulfate_c Night  (cytosol Night)

2340. apyrase
   H2O_c Night + ITP Night -> IDP Night + Orthophosphate_c Night  (cytosol Night)

2341. apyrase
   H2O_c Night + IDP Night -> IMP Night + Orthophosphate_c Night  (cytosol Night)

2342. ADP-ribose pyrophosphatase
   ADP-ribose Night + H2O_c Night -> AMP_c Night + D-Ribose 5-phosphate Night  (cytosol Night)

2343. bis(5'-nucleosidyl)-tetraphosphatase
   P1,P4-Bis(5'-guanosyl) tetraphosphate Night + H2O_c Night -> GMP Night + GTP_c Night  (cytosol Night)

2344. RelA/SpoT protein, putative (RSH1)
   ATP_c Night + GTP_c Night -> Guanosine 3'-diphosphate 5'-triphosphate Night + AMP_c Night  (cytosol Night)

2345. adenylate cyclase 6
   GTP_c Night -> 3',5'-Cyclic GMP Night + Pyrophosphate_c Night  (cytosol Night)

2346. 3',5'-cyclic-nucleotide phosphodiesterase
   3',5'-Cyclic GMP Night + H2O_c Night -> GMP Night  (cytosol Night)

2347. R00517_c_Night
   Cytidine Night + GTP_c Night -> CMP Night + GDP Night  (cytosol Night)

2348. R00968_c_Night
   GTP_c Night + Uridine Night -> GDP Night + UMP Night  (cytosol Night)

2349. Inosine ribohydrolase
   H2O_c Night + Inosine Night -> D-Ribose Night + Hypoxanthine Night  (cytosol Night)

2350. allantoicase
   Allantoate Night + H2O_c Night -> Urea Night + (-)-Ureidoglycolate Night  (cytosol Night)

2351. Ureidoglycolate urea-lyase
   (-)-Ureidoglycolate Night -> Glyoxylate Night + Urea Night  (cytosol Night)

2352. (S)(+)-Allantoin amidohydrolase
   (S)(+)-Allantoin Night + H2O_c Night -> Allantoate Night  (cytosol Night)

2353. bis(5'-nucleosidyl)-tetraphosphatase
   P1,P4-Bis(5'-xanthosyl) tetraphosphate Night + H2O_c Night -> XTP Night + Xanthosine 5'-phosphate Night  (cytosol Night)

2354. enoyl-CoA hydratase/isomerase family protein
   (2E)-5-Methylhexa-2,4-dienoyl-CoA Night + H2O_c Night -> 3-Hydroxy-5-methylhex-4-enoyl-CoA Night  (cytosol Night)

2355. dienelactone hydrolase family protein
   5-Fluoromuconolactone Night + H2O_c Night -> 2-Maleylacetate Night + Hydrofluoric acid Night  (cytosol Night)

2356. dienelactone hydrolase family protein
   4-Fluoromuconolactone Night + H2O_c Night -> 2-Maleylacetate Night + Hydrofluoric acid Night  (cytosol Night)

2357. FATB (FATTY ACYL-ACP THIOESTERASES B); acyl carrier/ acyl-ACP thioesterase
   H2O_c Night + Octanoyl-[acp] Night -> Octanoic acid Night  (cytosol Night)

2358. FATB (FATTY ACYL-ACP THIOESTERASES B); acyl carrier/ acyl-ACP thioesterase
   Decanoyl-[acp] Night + H2O_c Night -> Decanoic acid Night  (cytosol Night)

2359. FATB (FATTY ACYL-ACP THIOESTERASES B); acyl carrier/ acyl-ACP thioesterase
   H2O_c Night + Tetradecanoyl-[acp] Night -> Tetradecanoic acid Night  (cytosol Night)

2360. FATB (FATTY ACYL-ACP THIOESTERASES B); acyl carrier/ acyl-ACP thioesterase
   H2O_c Night + Hexadecenoyl-[acyl-carrier protein] Night -> (9Z)-Hexadecenoic acid Night  (cytosol Night)

2361. FATB (FATTY ACYL-ACP THIOESTERASES B); acyl carrier/ acyl-ACP thioesterase
   Octadecanoyl-[acyl-carrier protein] Night + H2O_c Night -> Octadecanoic acid Night  (cytosol Night)

2362. acyl-CoA thioesterase family protein
   Stearoyl-CoA Night + H2O_c Night -> CoA_c Night + Octadecanoic acid Night  (cytosol Night)

2363. acyl-CoA thioesterase family protein
   Eicosanoyl-CoA Night + H2O_c Night -> Icosanoic acid Night + CoA_c Night  (cytosol Night)

2364. acyl-CoA thioesterase family protein
   Oleoyl-CoA Night + H2O_c Night -> (9Z)-Octadecenoic acid Night + CoA_c Night  (cytosol Night)

2365. acyl-CoA thioesterase family protein
   Linoleoyl-CoA Night + H2O_c Night -> Linoleate Night + CoA_c Night  (cytosol Night)

2366. acyl-CoA thioesterase family protein
   (9Z,12Z,15Z)-Octadecatrienoyl-CoA Night + H2O_c Night -> (9Z,12Z,15Z)-Octadecatrienoic acid Night + CoA_c Night  (cytosol Night)

2367. LOX3 (Lipoxygenase 3); iron ion binding / lipoxygenase/ metal ion binding / oxidoreductase, acting on single donors with incorporation of molecular oxygen, incorporation of two atoms of oxygen
   Oxygen_c Night + (9Z,12Z,15Z)-Octadecatrienoic acid Night -> 9(S)-HPOT Night  (cytosol Night)

2368. AOS (ALLENE OXIDE SYNTHASE); hydro-lyase/ oxygen binding
   9(S)-HPOT Night -> 9,10-EOT Night + H2O_c Night  (cytosol Night)

2369. acyl-CoA thioesterase family protein
   (5Z,8Z,11Z,14Z,17Z)-Icosapentaenoyl-CoA Night + H2O_c Night -> (5Z,8Z,11Z,14Z,17Z)-Icosapentaenoic acid Night + CoA_c Night  (cytosol Night)

2370. acyl-CoA thioesterase family protein
   (4Z,7Z,10Z,13Z,16Z,19Z)-Docosahexaenoyl-CoA Night + H2O_c Night -> (4Z,7Z,10Z,13Z,16Z,19Z)-Docosahexaenoic acid Night + CoA_c Night  (cytosol Night)

2371. acyl-CoA thioesterase family protein
   gamma-Linolenoyl-CoA Night + H2O_c Night -> (6Z,9Z,12Z)-Octadecatrienoic acid Night + CoA_c Night  (cytosol Night)

2372. acyl-CoA thioesterase family protein
   8,11,14-Eicosatrienoyl-CoA Night + H2O_c Night -> (8Z,11Z,14Z)-Icosatrienoic acid Night + CoA_c Night  (cytosol Night)

2373. acyl-CoA thioesterase family protein
   Arachidonyl-CoA Night + H2O_c Night -> (5Z,8Z,11Z,14Z)-Icosatetraenoic acid Night + CoA_c Night  (cytosol Night)

2374. acyl-CoA thioesterase family protein
   Docosanoyl-CoA Night + H2O_c Night -> Docosanoic acid Night + CoA_c Night  (cytosol Night)

2375. acyl-CoA thioesterase family protein
   Tetracosanoyl-CoA Night + H2O_c Night -> Tetracosanoic acid Night + CoA_c Night  (cytosol Night)

2376. acyl-CoA thioesterase family protein
   Icosenoyl-CoA Night + H2O_c Night -> Icosenoic acid Night + CoA_c Night  (cytosol Night)

2377. acyl-CoA thioesterase family protein
   Docosenoyl-CoA Night + H2O_c Night -> (13Z)-Docosenoic acid Night + CoA_c Night  (cytosol Night)

2378. acyl-CoA thioesterase family protein
   Tetracosenoyl-CoA Night + H2O_c Night -> (15Z)-Tetracosenoic acid Night + CoA_c Night  (cytosol Night)

2379. acyl-CoA thioesterase family protein
   (7Z,10Z,13Z,16Z,19Z)-Docosapentaenoyl-CoA Night + H2O_c Night -> (7Z,10Z,13Z,16Z,19Z)-Docosa-7,10,13,16,19-pentaenoic acid Night + CoA_c Night  (cytosol Night)

2380. acyl-CoA thioesterase family protein
   (11Z,14Z)-Icosadienoyl-CoA Night + H2O_c Night -> Icosadienoic acid Night + CoA_c Night  (cytosol Night)

2381. acyl-CoA thioesterase family protein
   (7Z,10Z,13Z,16Z)-Docosatetraenoyl-CoA Night + H2O_c Night -> 7,10,13,16-Docosatetraenoic acid Night + CoA_c Night  (cytosol Night)

2382. acyl-CoA thioesterase family protein
   (11Z,14Z,17Z)-Icosatrienoyl-CoA Night + H2O_c Night -> Icosatrienoic acid Night + CoA_c Night  (cytosol Night)

2383. CDA1 (CYTIDINE DEAMINASE 1)
   5'-Deoxy-5-fluorocytidine Night + H2O_c Night -> 5'-Deoxy-5-fluorouridine Night + NH3_c Night  (cytosol Night)

2384. dihydropyrimidinase / DHPase / dihydropyrimidine amidohydrolase / hydantoinase (PYD2)
   5,6-Dihydro-5-fluorouracil Night + H2O_c Night -> alpha-Fluoro-beta-ureidopropionic acid Night  (cytosol Night)

2385. BETA-UP (BETA-UREIDOPROPIONASE); beta-ureidopropionase
   H2O_c Night + alpha-Fluoro-beta-ureidopropionic acid Night -> alpha-Fluoro-beta-alanine Night + CO2_c Night + NH3_c Night  (cytosol Night)

2386. ATXDH1 (XANTHINE DEHYDROGENASE 1); xanthine dehydrogenase
   6-Mercaptopurin Night + 2 H2O_c Night + 2 Oxygen_c Night -> 6-Thiourate Night + 2 H2O2 Night  (cytosol Night)

2387. inosine-5'-monophosphate dehydrogenase, putative
   6-Thioinosine 5'-monophosphate Night + H2O_c Night + NAD+ Night -> 6-Thioxanthine 5'-monophosphate Night + H+_c Night + NADH Night  (cytosol Night)

2388. GMP synthase (glutamine-hydrolyzing), putative / glutamine amidotransferase, putative
   6-Thioxanthine 5'-monophosphate Night + ATP_c Night + H2O_c Night + L-Glutamine_c Night -> 6-Thioguanosine monophosphate Night + AMP_c Night + L-Glutamate_c Night + Pyrophosphate_c Night  (cytosol Night)

2389. phosphoserine aminotransferase, putative
   O-Phospho-4-hydroxy-L-threonine Night + 2-Oxoglutarate_c Night <-> 2-Oxo-3-hydroxy-4-phosphobutanoate Night + L-Glutamate_c Night  (cytosol Night)

2390. glutamate-tRNA ligase (glutamyl-tRNA synthetase) (GluRS), putative
   ATP_c Night + L-Glutamate_c Night + tRNA(Glu)_c Night -> AMP_c Night + L-Glutamyl-tRNA(Glu)_c Night + Pyrophosphate_c Night  (cytosol Night)

2391. aminotransferase, putative
   4-Methylthio-2-oxobutanoic acid Night + L-Glutamate_c Night -> 2-Oxoglutarate_c Night + L-Methionine Night  (cytosol Night)

2392. leucoanthocyanidin dioxygenase, putative / anthocyanidin synthase, putative
   2-Oxoglutarate_c Night + Oxygen_c Night + cis-3,4-Leucopelargonidin Night -> Pelargonidin Night + CO2_c Night + 2 H2O_c Night + Succinate_c Night  (cytosol Night)

2393. inosine triphosphate pyrophosphatase, putative / HAM1 family protein
   6-Mercaptopurine ribonucleoside triphosphate Night + H2O_c Night -> 6-Thioinosine 5'-monophosphate Night + Pyrophosphate_c Night  (cytosol Night)

2394. acyl-CoA thioesterase family protein
   (13Z,16Z)-Docosadi-13,16-enoyl-CoA Night + H2O_c Night -> 13,16-Docosadienoic acid Night + CoA_c Night  (cytosol Night)

2395. PGA4 (POLYGALACTURONASE 4); polygalacturonase
   Digalacturonate Night + H2O_c Night -> 2 D-Galacturonate Night  (cytosol Night)

2396. ALDH2C4 (REDUCED EPIDERMAL FLUORESCENCE1); 3-chloroallyl aldehyde dehydrogenase/ aldehyde dehydrogenase (NAD)  [SP:sp:AL2C4_ARATH]
   H2O_c Night + NAD+ Night + Sinapoyl aldehyde Night -> H+_c Night + NADH Night + Sinapate Night  (cytosol Night)

2397. cytochrome P450 75A5 / flavonoid 3'-monooxygenase / flavonoid 3'-hydroxylase (F3'H) (F3'5'H) (TT7)
   H+_c Night + Kaempferol Night + NADPH Night + Oxygen_c Night -> H2O_c Night + NADP+ Night + Quercetin Night  (cytosol Night)

2398. ALDH2C4 (REDUCED EPIDERMAL FLUORESCENCE1); 3-chloroallyl aldehyde dehydrogenase/ aldehyde dehydrogenase (NAD)  [SP:sp:AL2C4_ARATH]
   H2O_c Night + NADP+ Night + Sinapoyl aldehyde Night -> H+_c Night + NADPH Night + Sinapate Night  (cytosol Night)

2399. dihydroflavonol 4-reductase (dihydrokaempferol 4-reductase) (DFR)
   H+_c Night + NADPH Night + Naringenin Night -> Apiforol Night + NADP+ Night  (cytosol Night)

2400. short-chain dehydrogenase/reductase (SDR) family protein
   9-cis-Retinol Night + NADP+ Night <-> 9-cis-Retinal Night + H+_c Night + NADPH Night  (cytosol Night)

2401. ferulate-5-hydroxylase
   Ferulate Night + H+_c Night + NADPH Night + Oxygen_c Night -> 5-Hydroxyferulate Night + H2O_c Night + NADP+ Night  (cytosol Night)

2402. S-Adenosyl-L-methionine:3,4-dihydroxy-trans-cinnamate 3-O-methyltransferase
   5-Hydroxyferulate Night + S-Adenosyl-L-methionine Night -> S-Adenosyl-L-homocysteine Night + Sinapate Night  (cytosol Night)

2403. BGAL2 (beta-galactosidase 2); beta-galactosidase
   G13032 Night + H2O_c Night -> G06780 Night + D-Galactose Night  (cytosol Night)

2404. ATHEX3/HEXO2 (BETA-HEXOSAMINIDASE 2); beta-N-acetylhexosaminidase/ hexosaminidase/ hydrolase, hydrolyzing O-glycosyl compounds
   G06780 Night + H2O_c Night -> G08421 Night + N-Acetyl-D-galactosamine Night  (cytosol Night)

2405. ATHEX3/HEXO2 (BETA-HEXOSAMINIDASE 2); beta-N-acetylhexosaminidase/ hexosaminidase/ hydrolase, hydrolyzing O-glycosyl compounds
   G13033 Night + H2O_c Night -> G08421 Night + N-Acetyl-D-galactosamine Night  (cytosol Night)

2406. alpha-N-acetylglucosaminidase family / NAGLU family
   G13038 Night + H2O_c Night -> G13039 Night + N-Acetyl-D-glucosamine Night  (cytosol Night)

2407. NIT2 (NITRILASE 2)
   Phenylacetonitrile Night + 2 H2O_c Night -> Phenylacetic acid Night + NH3_c Night  (cytosol Night)

2408. ATXDH1 (XANTHINE DEHYDROGENASE 1); xanthine dehydrogenase
   1-Methylxanthine Night + H2O_c Night + Oxygen_c Night -> 1-Methyluric acid Night + H2O2 Night  (cytosol Night)

2409. ATXDH1 (XANTHINE DEHYDROGENASE 1); xanthine dehydrogenase
   1,7-Dimethylxanthine Night + H2O_c Night + Oxygen_c Night -> 1,7-Dimethyluric acid Night + H2O2 Night  (cytosol Night)

2410. ATXDH1 (XANTHINE DEHYDROGENASE 1); xanthine dehydrogenase
   Theobromine Night + H2O_c Night + Oxygen_c Night -> 3,7-Dimethyluric acid Night + H2O2 Night  (cytosol Night)

2411. ATXDH1 (XANTHINE DEHYDROGENASE 1); xanthine dehydrogenase
   7-Methylxanthine Night + H2O_c Night + Oxygen_c Night -> 7-Methyluric acid Night + H2O2 Night  (cytosol Night)

2412. uricase / urate oxidase / nodulin 35, putative
   1,3,7-Trimethyluric acid Night + 2 H2O_c Night + Oxygen_c Night -> 3,6,8-Trimethylallantoin Night + CO2_c Night + H2O2 Night  (cytosol Night)

2413. R00159_c_Night
   H2O_c Night + UTP_c Night -> Orthophosphate_c Night + UDP Night  (cytosol Night)

2414. R00514_c_Night
   CDP Night + H2O_c Night -> CMP Night + Orthophosphate_c Night  (cytosol Night)

2415. R01080_c_Night
   H2O_c Night + Uridine Night -> D-Ribose Night + Uracil Night  (cytosol Night)

2416. R02092_c_Night
   H2O_c Night + dTDP Night -> Orthophosphate_c Night + dTMP Night  (cytosol Night)

2417. R02095_c_Night
   H2O_c Night + dTTP_c Night -> Orthophosphate_c Night + dTDP Night  (cytosol Night)

2418. R01415_c_Night
   5,6-Dihydrothymine Night + NADP+ Night <-> Thymine Night + H+_c Night + NADPH Night  (cytosol Night)

2419. DWF1 (DIMINUTO 1), catalytic
   Desmosterol Night + H+_c Night + NADPH Night -> Cholesterol Night + NADP+ Night  (cytosol Night)

2420. geranylgeranyl reductase
   Geranylgeranyl diphosphate Night + 3 H+_c Night + 3 NADPH Night -> 3 NADP+ Night + Phytyl diphosphate Night  (cytosol Night)

2421. UbiA prenyltransferase family protein
   1,4-Dihydroxy-2-naphthoate Night + Phytyl diphosphate Night -> 2-Phytyl-1,4-naphthoquinone Night + CO2_c Night + Pyrophosphate_c Night  (cytosol Night)

2422. UbiE/COQ5 methyltransferase family protein
   2-Phytyl-1,4-naphthoquinone Night + S-Adenosyl-L-methionine Night -> Phylloquinone Night + S-Adenosyl-L-homocysteine Night  (cytosol Night)

2423. HPT1 (HOMOGENTISATE PHYTYLTRANSFERASE 1); prenyltransferase  [SP:Q8VWJ1_ARATH]
   Homogentisate Night + Phytyl diphosphate Night -> 2-Methyl-6-phytylquinol Night + CO2_c Night + Pyrophosphate_c Night  (cytosol Night)

2424. VTE1 (VITAMIN E DEFICIENT 1)  [SP:Q0WW11_ARATH TOCC_ARATH]
   2-Methyl-6-phytylquinol Night -> delta-Tocopherol Night  (cytosol Night)

2425. G-TMT (GAMMA-TOCOPHEROL METHYLTRANSFERASE)
   S-Adenosyl-L-methionine Night + delta-Tocopherol Night -> beta-Tocopherol Night + S-Adenosyl-L-homocysteine Night  (cytosol Night)

2426. alcohol dehydrogenase, putative
   Retinol Night + NAD+ Night <-> Retinal Night + H+_c Night + NADH Night  (cytosol Night)

2427. TT7 (TRANSPARENT TESTA 7); flavonoid 3'-monooxygenase/ oxygen binding
   H+_c Night + Liquiritigenin Night + NADPH Night + Oxygen_c Night -> Butin Night + H2O_c Night + NADP+ Night  (cytosol Night)

2428. F3H (TRANSPARENT TESTA 6); naringenin 3-dioxygenase
   2-Oxoglutarate_c Night + Butin Night + Oxygen_c Night -> CO2_c Night + Fustin Night + Succinate_c Night  (cytosol Night)

2429. DFR (DIHYDROFLAVONOL 4-REDUCTASE); dihydrokaempferol 4-reductase
   Fustin Night + H+_c Night + NADPH Night -> Fisetinidol-4beta-ol Night + NADP+ Night  (cytosol Night)

2430. TT7 (TRANSPARENT TESTA 7); flavonoid 3'-monooxygenase/ oxygen binding
   Garbanzol Night + H+_c Night + NADPH Night + Oxygen_c Night -> Fustin Night + H2O_c Night + NADP+ Night  (cytosol Night)

2431. flavin-containing monooxygenase family protein / FMO family protein
   Tamoxifen Night + H+_c Night + NADPH Night + Oxygen_c Night -> Tamoxifen N-oxide Night + H2O_c Night + NADP+ Night  (cytosol Night)

2432. alcohol dehydrogenase, putative
   Aldophosphamide Night + H+_c Night + NADH Night -> Alcophosphamide Night + NAD+ Night  (cytosol Night)

2433. dihydrolipoamide dehydrogenase 1, mitochondrial / lipoamide dehydrogenase 1 (MTLPD1)
   Dihydrolipoylprotein Night + NAD+ Night -> Lipoylprotein Night + H+_c Night + NADH Night  (cytosol Night)

2434. FK (FACKEL); delta14-sterol reductase
   4alpha-Methyl-5alpha-ergosta-8,14,24(28)-trien-3beta-ol Night + H+_c Night + NADPH Night -> 4alpha-Methylfecosterol Night + NADP+ Night  (cytosol Night)

2435. HYD1 (Hydra 1)
   4alpha-Methylfecosterol Night -> 24-Methylene lophenol Night  (cytosol Night)

2436. DWF1 (DIMINUTO 1); catalytic
   H+_c Night + Isofucosterol Night + NADPH Night -> Sitosterol Night + NADP+ Night  (cytosol Night)

2437. CYP710A3 (cytochrome P450, family 710, subfamily A, polypeptide 3); oxygen binding  [SP:Q9ZV29_ARATH]
   Sitosterol Night -> Stigmasterol Night  (cytosol Night)

2438. DWF1 (DIMINUTO 1); catalytic
   24-Methylenecholesterol Night + H+_c Night + NADPH Night -> Campesterol Night + NADP+ Night  (cytosol Night)

2439. DWF4 (DWARF 4)
   Campesterol Night + NADPH Night + Oxygen_c Night -> 22alpha-Hydroxy-campesterol Night + H2O_c Night + NADP+ Night  (cytosol Night)

2440. DWF1 (DIMINUTO 1); catalytic
   H+_c Night + NADPH Night + Zymosterol Night -> 5alpha-Cholest-8-en-3beta-ol Night + NADP+ Night  (cytosol Night)

2441. DWF1 (DIMINUTO 1); catalytic
   14-Demethyllanosterol Night + H+_c Night + NADPH Night -> 4,4-Dimethyl-5alpha-cholesta-8-en-3beta-ol Night + NADP+ Night  (cytosol Night)

2442. DWF1 (DIMINUTO 1); catalytic
   7-Dehydrodesmosterol Night + H+_c Night + NADPH Night -> Cholesta-5,7-dien-3beta-ol Night + NADP+ Night  (cytosol Night)

2443. SMO2-2 (sterol 4-alpha-methyl-oxidase 2); C-4 methylsterol oxidase
   14-Demethyllanosterol Night + 3 H+_c Night + 3 NADPH Night + 3 Oxygen_c Night -> 4alpha-Methylzymosterol-4-carboxylate Night + 4 H2O_c Night + 3 NADP+ Night  (cytosol Night)

2444. CYP78A8 (cytochrome P450, family 78, subfamily A, polypeptide 8); oxygen binding
   Anthracene Night + 2 H+_c Night + Oxygen_c Night + 2 e- Night -> Anthracene-9,10-dihydrodiol Night  (cytosol Night)

2445. ketose-bisphosphate aldolase class-II family protein
   Anthracene-9,10-dihydrodiol Night -> 9,10-Dihydroxyanthracene Night + 2 H+_c Night  (cytosol Night)

2446. 3-oxoacyl-(acyl-carrier protein) reductase, chloroplast / 3-ketoacyl-acyl carrier protein reductase
   3-Oxostearoyl-CoA Night + H+_c Night + NADPH Night -> 3-Hydroxyoctadecanoyl-CoA Night + NADP+ Night  (cytosol Night)

2447. PAS2 (PASTICCINO 2)
   3-Hydroxyoctadecanoyl-CoA Night -> (2E)-Octadecenoyl-CoA Night + H2O_c Night  (cytosol Night)

2448. ATTSC13/CER10/ECR/TSC13 (ENOYL-COA REDUCTASE); 3-oxo-5-alpha-steroid 4-dehydrogenase/ fatty acid elongase/ trans-2-enoyl-CoA reductase (NADPH)
   H+_c Night + NADPH Night + (2E)-Octadecenoyl-CoA Night -> NADP+ Night + Stearoyl-CoA Night  (cytosol Night)

2449. 3-oxoacyl-(acyl-carrier protein) reductase, chloroplast / 3-ketoacyl-acyl carrier protein reductase
   3-Oxostearoyl-[acp] Night + H+_c Night + NADPH Night -> 3-Hydroxyoctadecanoyl-[acp] Night + NADP+ Night  (cytosol Night)

2450. beta-hydroxyacyl-ACP dehydratase, putative
   3-Hydroxyoctadecanoyl-[acp] Night -> (2E)-Octadecenoyl-[acp] Night + H2O_c Night  (cytosol Night)

2451. MOD1 (MOSAIC DEATH 1); enoyl-[acyl-carrier-protein] reductase (NADH)/ oxidoreductase
   H+_c Night + NADH Night + (2E)-Octadecenoyl-[acp] Night <-> NAD+ Night + Octadecanoyl-[acyl-carrier protein] Night  (cytosol Night)

2452. short-chain dehydrogenase/reductase (SDR) family protein
   Corticosterone Night + NAD+ Night -> 11-Dehydrocorticosterone Night + H+_c Night + NADH Night  (cytosol Night)

2453. SQP2 (Squalene monooxygenase 2); oxidoreductase
   3,5-Dibromo-4-hydroxybenzonitrile Night + 2 H+_c Night + 2 NADPH Night + Oxygen_c Night -> 2,6-Dibromohydroquinone Night + Hydrogen cyanide Night + H2O_c Night + 2 NADP+ Night  (cytosol Night)

2454. DFR (DIHYDROFLAVONOL 4-REDUCTASE); dihydrokaempferol 4-reductase
   Garbanzol Night + H+_c Night + NADPH Night -> 5-Deoxyleucopelargonidin Night + NADP+ Night  (cytosol Night)

2455. short-chain dehydrogenase/reductase (SDR) family protein
   11beta-Hydroxyandrost-4-ene-3,17-dione Night + NAD+ Night -> Adrenosterone Night + H+_c Night + NADH Night  (cytosol Night)

2456. alcohol dehydrogenase, putative
   3alpha,7alpha,26-Trihydroxy-5beta-cholestane Night + NAD+ Night -> 3alpha,7alpha-Dihydroxy-5beta-cholestan-26-al Night + NADH Night  (cytosol Night)

2457. short-chain dehydrogenase/reductase (SDR) family protein
   Tetrahydrocorticosterone Night + NAD+ Night -> 3alpha,21-Dihydroxy-5beta-pregnane-11,20-dione Night + H+_c Night + NADH Night  (cytosol Night)

2458. isoflavone reductase, putative
   cis-2,3-Dihydrodiol 1,1,1-Trichloro-2,2-bis(4'-chlorophenyl)ethane Night + NAD+ Night -> 2,3-Dihydroxy 1,1,1-Trichloro-2,2-bis(4'-chlorophenyl)ethane Night + H+_c Night + NADH Night  (cytosol Night)

2459. alcohol dehydrogenase, putative
   1-Hydroxymethylnaphthalene Night + NAD+ Night -> 1-Naphthaldehyde Night + H+_c Night + NADH Night  (cytosol Night)

2460. alcohol dehydrogenase, putative
   (2-Naphthyl)methanol Night + NAD+ Night -> 2-Naphthaldehyde Night + H+_c Night + NADH Night  (cytosol Night)

2461. alcohol dehydrogenase, putative
   S-(Hydroxymethyl)glutathione Night + NAD+ Night -> S-Formylglutathione Night + H+_c Night + NADH Night  (cytosol Night)

2462. Prephenate:NAD+ oxidoreductase(decarboxylating)
   NAD+ Night + Prephenate Night -> 3-(4-Hydroxyphenyl)pyruvate Night + CO2_c Night + H+_c Night + NADH Night  (cytosol Night)

2463. 2,3-biphosphoglycerate-independent phosphoglycerate mutase family protein / phosphoglyceromutase family protein
   3-(4-Hydroxyphenyl)pyruvate Night -> 4-Hydroxyphenylacetaldehyde Night + CO2_c Night  (cytosol Night)

2464. isoflavone reductase, putative
   4-Fluorocyclohexadiene-cis,cis-1,2-diol Night + NAD+ Night -> 4-Fluorocatechol Night + H+_c Night + NADH Night  (cytosol Night)

2465. alcohol dehydrogenase, putative
   2-Phenyl-1,3-propanediol monocarbamate Night + NAD+ Night -> 3-Carbamoyl-2-phenylpropionaldehyde Night + H+_c Night + NADH Night  (cytosol Night)

2466. alcohol dehydrogenase, putative
   4-Hydroxy-5-phenyltetrahydro-1,3-oxazin-2-one Night + NAD+ Night -> 5-Phenyl-1,3-oxazinane-2,4-dione Night + H+_c Night + NADH Night  (cytosol Night)

2467. short-chain dehydrogenase/reductase family protein
   O-Alkylglycerone phosphate Night + NADPH Night -> 1-Alkyl-sn-glycero-3-phosphate Night + NADP+ Night  (cytosol Night)

2468. phospholipid/glycerol acyltransferase family protein
   1-Alkyl-sn-glycero-3-phosphate Night + Acyl-CoA Night -> 2-Acyl-1-alkyl-sn-glycero-3-phosphate Night + CoA_c Night  (cytosol Night)

2469. isoflavone reductase, putative
   5-(3'-Carboxy-3'-oxopropenyl)-4,6-dihydroxypicolinate Night + NADPH Night -> 5-(3'-Carboxy-3'-oxopropyl)-4,6-dihydroxypicolinate Night + NADP+ Night  (cytosol Night)

2470. cytochrome P450 ent-kaurene oxidase (GA3)
   Kaur-16-en-18-al Night + NADPH Night + Oxygen_c Night -> Kaur-16-en-18-oic acid Night + H2O_c Night + NADP+ Night  (cytosol Night)

2471. 4-Hydroxycinnamyl aldehyde:NADP+ oxidoreductase (CoA-cinnamoylating)
   NADPH Night + p-Coumaroyl-CoA Night -> 4-Hydroxycinnamyl aldehyde Night + CoA_c Night + NADP+ Night  (cytosol Night)

2472. DET2 (DE-ETIOLATED 2)
   Campest-4-en-3-one Night + NADPH Night -> 5alpha-Campestan-3-one Night + NADP+ Night  (cytosol Night)

2473. DWF4 (DWARF 4)
   5alpha-Campestan-3-one Night + NADPH Night + Oxygen_c Night -> 22alpha-Hydroxy-5alpha-campestan-3-one Night + H2O_c Night + NADP+ Night  (cytosol Night)

2474. DWF4 (DWARF 4)
   6-Oxocampestanol Night + NADPH Night + Oxygen_c Night -> Cathasterone Night + H2O_c Night + NADP+ Night  (cytosol Night)

2475. CPD (CABBAGE 3); oxygen binding
   Cathasterone Night + Oxygen_c Night + Reduced acceptor Night -> Teasterone Night + Acceptor Night + H2O_c Night  (cytosol Night)

2476. CYP90D1 (CYTOCHROME P450, FAMILY 90, SUBFAMILY D, POLYPEPTIDE 1); oxidoreductase, acting on paired donors, with incorporation or reduction of molecular oxygen, NADH or NADPH as one donor, and incorporation of one atom of oxygen / oxygen binding
   Teasterone Night <-> 3-Dehydroteasterone Night  (cytosol Night)

2477. DET2 (DE-ETIOLATED 2)
   22alpha-Hydroxy-campest-4-en-3-one Night + NADPH Night -> 22alpha-Hydroxy-5alpha-campestan-3-one Night + NADP+ Night  (cytosol Night)

2478. DWF4 (DWARF 4)
   Campest-4-en-3-one Night + NADPH Night + Oxygen_c Night -> 22alpha-Hydroxy-campest-4-en-3-one Night + H2O_c Night + NADP+ Night  (cytosol Night)

2479. DWF4 (DWARF 4)
   Campestanol Night + NADPH Night + Oxygen_c Night -> 6-Deoxocathasterone Night + H2O_c Night + NADP+ Night  (cytosol Night)

2480. CPD (CABBAGE 3); oxygen binding
   6-Deoxocathasterone Night + Oxygen_c Night -> 6-Deoxoteasterone Night + H2O_c Night  (cytosol Night)

2481. CYP90D1 (CYTOCHROME P450, FAMILY 90, SUBFAMILY D, POLYPEPTIDE 1); oxidoreductase, acting on paired donors, with incorporation or reduction of molecular oxygen, NADH or NADPH as one donor, and incorporation of one atom of oxygen / oxygen binding
   6-Deoxoteasterone Night <-> 3-Dehydro-6-deoxoteasterone Night  (cytosol Night)

2482. BR6OX2/CYP85A2 (BRASSINOSTEROID-6-OXIDASE 2); monooxygenase/ oxygen binding
   3-Dehydro-6-deoxoteasterone Night + Oxygen_c Night -> 3-Dehydroteasterone Night + H2O_c Night  (cytosol Night)

2483. BR6OX2/CYP85A2 (BRASSINOSTEROID-6-OXIDASE 2); monooxygenase/ oxygen binding
   6-Deoxoteasterone Night + Oxygen_c Night -> H2O_c Night + Teasterone Night  (cytosol Night)

2484. O-methyltransferase 1
   Quercetin Night + S-Adenosyl-L-methionine Night -> 3',4',5,7-Tetrahydroxy-3-methoxyflavone Night + S-Adenosyl-L-homocysteine Night  (cytosol Night)

2485. UDP-glucoronosyl/UDP-glucosyl transferase family protein
   Quercetin Night + UDP-glucose Night -> Quercetin 3-O-glucoside Night + UDP Night  (cytosol Night)

2486. UDP-glucoronosyl/UDP-glucosyl transferase family protein
   Pelargonidin Night + UDP-glucose Night -> Pelargonidin 3-O-glucoside Night + UDP Night  (cytosol Night)

2487. UDP-glucoronosyl/UDP-glucosyl transferase family protein  [SP:sp:UGAGT_ARATH]
   Pelargonidin 3-O-glucoside Night + UDP-glucose Night -> Pelargonin Night + UDP Night  (cytosol Night)

2488. naringenin 3-dioxygenase / flavanone 3-hydroxylase (F3H)
   Pentahydroxyflavanone Night + 2-Oxoglutarate_c Night + Oxygen_c Night -> CO2_c Night + Dihydromyricetin Night + Succinate_c Night  (cytosol Night)

2489. flavonol synthase 1 (FLS1)
   2-Oxoglutarate_c Night + Dihydromyricetin Night + Oxygen_c Night -> Myricetin Night + CO2_c Night + H2O_c Night + Succinate_c Night  (cytosol Night)

2490. aspartate aminotransferase, cytoplasmic isozyme 2 / transaminase A (ASP4)
   L-erythro-4-Hydroxyglutamate Night + 2-Oxoglutarate_c Night -> D-4-Hydroxy-2-oxoglutarate Night + L-Glutamate_c Night  (cytosol Night)

2491. gibberellin 20-oxidase
   Gibberellin A53 Night + 2-Oxoglutarate_c Night + Oxygen_c Night -> CO2_c Night + Gibberellin A44 diacid Night + Succinate_c Night  (cytosol Night)

2492. leucoanthocyanidin dioxygenase, putative / anthocyanidin synthase, putative
   2-Oxoglutarate_c Night + Leucocyanidin Night + Oxygen_c Night -> CO2_c Night + H2O_c Night + Succinate_c Night + Taxifolin Night  (cytosol Night)

2493. leucoanthocyanidin dioxygenase, putative / anthocyanidin synthase, putative
   2-Oxoglutarate_c Night + Oxygen_c Night + cis-3,4-Leucopelargonidin Night -> CO2_c Night + Dihydrokaempferol Night + H2O_c Night + Succinate_c Night  (cytosol Night)

2494. menaquinone biosynthesis protein-related
   2-Oxoglutarate_c Night + Isochorismate Night -> 2-Succinyl-6-hydroxy-2,4-cyclohexadiene-1-carboxylate Night + CO2_c Night + Pyruvate_c Night  (cytosol Night)

2495. FLS (FLAVONOL SYNTHASE)
   Pinobanksin Night + 2-Oxoglutarate_c Night + Oxygen_c Night -> Galangin Night + CO2_c Night + H2O_c Night + Succinate_c Night  (cytosol Night)

2496. 2-oxoglutarate decarboxylase/ hydro-lyase/ magnesium ion binding / thiamin pyrophosphate binding
   2-Oxoglutarate_c Night + Isochorismate Night -> 2-Succinyl-5-enolpyruvyl-6-hydroxy-3-cyclohexene-1-carboxylate Night + CO2_c Night  (cytosol Night)

2497. F3H (TRANSPARENT TESTA 6); naringenin 3-dioxygenase
   2-Oxoglutarate_c Night + Oxygen_c Night + Pinocembrin Night -> CO2_c Night + Pinobanksin Night + Succinate_c Night  (cytosol Night)

2498. F3H (TRANSPARENT TESTA 6); naringenin 3-dioxygenase
   2-Oxoglutarate_c Night + Liquiritigenin Night + Oxygen_c Night -> CO2_c Night + Garbanzol Night + Succinate_c Night  (cytosol Night)

2499. HPL1 (HYDROPEROXIDE LYASE 1); heme binding / iron ion binding / monooxygenase
   9(S)-HPOT Night -> 3,6-Nonadienal Night + 9-Oxononanoic acid Night  (cytosol Night)

2500. LOX3 (Lipoxygenase 3); iron ion binding / lipoxygenase/ metal ion binding / oxidoreductase, acting on single donors with incorporation of molecular oxygen, incorporation of two atoms of oxygen
   Oxygen_c Night + (9Z,12Z,15Z)-Octadecatrienoic acid Night -> 13(S)-HPOT Night  (cytosol Night)

2501. AOS (ALLENE OXIDE SYNTHASE); hydro-lyase/ oxygen binding
   13(S)-HPOT Night -> (9Z,15Z)-(13S)-12,13-Epoxyoctadeca-9,11,15-trienoic acid Night + H2O_c Night  (cytosol Night)

2502. HPL1 (HYDROPEROXIDE LYASE 1); heme binding / iron ion binding / monooxygenase
   13(S)-HPOT Night -> 12-Oxo-9(Z)-dodecenoic acid Night + 3-Hexenal Night  (cytosol Night)

2503. protein arginine N-methyltransferase family protein
   L-Histidine Night + S-Adenosyl-L-methionine Night -> N(pi)-Methyl-L-histidine Night + S-Adenosyl-L-homocysteine Night  (cytosol Night)

2504. histidyl-tRNA synthetase, putative / histidine--tRNA ligase, putative
   ATP_c Night + L-Histidine Night + tRNA(His)_c Night -> AMP_c Night + L-Histidyl-tRNA(His)_c Night + Pyrophosphate_c Night  (cytosol Night)

2505. carboxy-lyase
   L-Histidine Night -> 1H-Imidazole-4-ethanamine Night + CO2_c Night  (cytosol Night)

2506. seryl-tRNA synthetase, putative / serine--tRNA ligase, putative
   ATP_c Night + L-Serine_c Night + tRNA(Ser)_c Night -> AMP_c Night + L-Seryl-tRNA(Ser)_c Night + Pyrophosphate_c Night  (cytosol Night)

2507. phosphatidyl serine synthase family protein
   L-Serine_c Night + Phosphatidylethanolamine Night -> Ethanolamine Night + Phosphatidylserine Night  (cytosol Night)

2508. phosphatidylserine decarboxylase
   Phosphatidylserine Night -> CO2_c Night + Phosphatidylethanolamine Night  (cytosol Night)

2509. phosphatidylserine synthase 1
   L-Serine_c Night + Phosphatidylcholine Night -> Choline Night + Phosphatidylserine Night  (cytosol Night)

2510. tryptophan synthase, alpha subunit, putative
   Indoleglycerol phosphate Night <-> Indole Night + (2R)-2-Hydroxy-3-(phosphonooxy)-propanal_c Night  (cytosol Night)

2511. peroxidase, putative
   Sinapyl alcohol_c Night -> Lignin Night  (cytosol Night)

2512. glutamate-1-semialdehyde 2,1-aminomutase 2 (GSA 2) / glutamate-1-semialdehyde aminotransferase 2 (GSA-AT 2)
   (S)-4-Amino-5-oxopentanoate Night -> 5-Aminolevulinate Night  (cytosol Night)

2513. porphobilinogen synthase, putative / delta-aminolevulinic acid dehydratase, putative
   2 5-Aminolevulinate Night -> Porphobilinogen Night + 2 H2O_c Night  (cytosol Night)

2514. glutathione peroxidase, putative
   15(S)-HPETE Night + 2 Glutathione Night -> (15S)-15-Hydroxy-5,8,11-cis-13-trans-eicosatetraenoate Night + H2O_c Night + Oxidized glutathione Night  (cytosol Night)

2515. glutathione S-transferase, putative
   Bromobenzene-3,4-oxide Night + Glutathione Night -> 3,4-Dihydro-3-hydroxy-4-S-glutathionyl bromobenzene Night  (cytosol Night)

2516. glutathione S-transferase, putative
   Bromobenzene-2,3-oxide Night + Glutathione Night -> 2,3-Dihydro-2-S-glutathionyl-3-hydroxy bromobenzene Night  (cytosol Night)

2517. glutathione S-transferase, putative
   Benzo[a]pyrene-4,5-oxide Night + Glutathione Night -> 4,5-Dihydro-4-hydroxy-5-S-glutathionyl-benzo[a]pyrene Night  (cytosol Night)

2518. glutathione S-transferase, putative
   Benzo[a]pyrene-7,8-diol Night + Glutathione Night -> 7,8-Dihydro-7-hydroxy-8-S-glutathionyl-benzo[a]pyrene Night + H2O_c Night  (cytosol Night)

2519. glutathione S-transferase, putative
   2,2-Dichloroacetaldehyde Night + Glutathione Night -> S-(2,2-Dichloro-1-hydroxy)ethyl glutathione Night  (cytosol Night)

2520. glutathione S-transferase, putative
   1,1-Dichloroethylene epoxide Night + Glutathione Night -> 2-(S-Glutathionyl)acetyl chloride Night + HCl Night  (cytosol Night)

2521. glutathione S-transferase, putative
   2-(S-Glutathionyl)acetyl chloride Night + Glutathione Night -> 2-(S-Glutathionyl)acetyl glutathione Night + HCl Night  (cytosol Night)